Gut microbiome atlas model msp_0498: Inositol phosphate metabolism
Organism: Ruminococcus sp. CAG:488 (metagenomic species pangenome msp_0498)
7 reactions.
The model file names no subsystems; reactions are grouped by the subsystem or pathway that their identifiers have in BiGG, VMH, KEGG or MetaCyc, so a group may be only a fragment of its pathway.

- H2O + Inositol 4-phosphate → Phosphate + H+ + L-Inositol in the cytosol. myo-Inositol 4-phosphate phosphahydrolase (EC 3.1.3.25), no gene assigned.
- 2-Inosose → H2O + DKDI in the cytosol. 2,4,6/3,5-Pentahydroxycyclohexanone hydro-lyase (EC 4.2.1.44), no gene assigned.
- H2O + DKDI → H+ + 5-Deoxy glucuronic acid in the cytosol. rxn12147 (EC 3.7.1.-, 3.7.1.22), no gene assigned.
- 5-Deoxy glucuronic acid ⇌ DKH in the cytosol. rxn12146 (EC 5.3.1.-), no gene assigned.
- ATP + 5-Dehydro-2-deoxy-D-gluconate → ADP + DKHP in the cytosol. ATP:5-dehydro-2-deoxy-D-gluconate 6-phosphotransferase (EC 2.7.1.92), no gene assigned.
- H2O + 1-Phosphatidyl-myo-inositol → Inositol 1-phosphate + 1,2-Diacyl-sn-glycerol in the cytosol. 1-Phosphatidyl-D-myo-inositol inositolphosphohydrolase (EC 3.1.4.3, 4.6.1.13), no gene assigned.
- H2O + Inositol 1-phosphate → Phosphate + H+ + L-Inositol in the cytosol. myo-Inositol 1-phosphate phosphahydrolase (EC 3.1.3.25), no gene assigned.